One subsystem of Mergem of CHO translated to metanetx (mergem v1.1.0) (natJimenez/eukaryo_methods), a genome-scale metabolic model of an organism or community that the file does not name: 11 reactions.

1. RXN-15395
   phylloquinone + a reduced [NADPH-hemoprotein reductase] + dioxygen -> ω-hydroxyphylloquinone + an oxidized [NADPH-hemoprotein reductase] + H2O  (cytosol)

2. RXN-19682
   ω-hydroxyphylloquinone + a reduced [NADPH-hemoprotein reductase] + dioxygen -> ω-oxophylloquinone + an oxidized [NADPH-hemoprotein reductase] + 2 H2O  (cytosol)

3. RXN-19683
   ω-oxophylloquinone + a reduced [NADPH-hemoprotein reductase] + dioxygen -> an oxidized [NADPH-hemoprotein reductase] + H2O + ω-carboxyphylloquinone + H+  (cytosol)

4. RXN-19685
   ω-carboxyphylloquinone -> D-glucuronosyl-(4E)-4-methyl-6-(3-methyl-1,4-dioxonaphthalen-2-yl)hex-4-enoate  (cytosol)

5. RXN-19681
   D-glucuronosyl-(4E)-4-methyl-6-(3-methyl-1,4-dioxonaphthalen-2-yl)hex-4-enoate -> 2-methyl-4-(3-methyl-1,4-dioxonaphthalen-2-yl)butanoate  (cytosol)

6. RXN-19678
   UDP-α-D-glucuronate + 2-methyl-4-(3-methyl-1,4-dioxonaphthalen-2-yl)butanoate -> β-D-glucuronosyl-2-methyl-4-(3-methyl-1,4-dioxonaphthalen-2-yl)butanoate + UDP  (cytosol)

7. RXN-19679
   UDP-α-D-glucuronate + D-glucuronosyl-(4E)-4-methyl-6-(3-methyl-1,4-dioxonaphthalen-2-yl)hex-4-enoate -> β-D-glucuronosyl-(4E)-4-methyl-6-(3-methyl-1,4-dioxonaphthalen-2-yl)hex-4-enoate + UDP  (cytosol)

8. RXN-19673
   menaquinone-4 + a reduced [NADPH-hemoprotein reductase] + dioxygen -> ω-hydroxymenaquinone-4 + an oxidized [NADPH-hemoprotein reductase] + H2O  (cytosol)

9. RXN-19674
   ω-hydroxymenaquinone-4 + a reduced [NADPH-hemoprotein reductase] + dioxygen -> ω-oxomenaquinone-4 + an oxidized [NADPH-hemoprotein reductase] + 2 H2O  (cytosol)

10. RXN-19675
   ω-oxomenaquinone-4 + a reduced [NADPH-hemoprotein reductase] + dioxygen -> ω-carboxymenaquinone-4 + an oxidized [NADPH-hemoprotein reductase] + H2O + H+  (cytosol)

11. RXN-19680
   ω-carboxymenaquinone-4 -> D-glucuronosyl-(4E)-4-methyl-6-(3-methyl-1,4-dioxonaphthalen-2-yl)hex-4-enoate  (cytosol)

Subsystem: vitamin K degradation